Pathway: Peptidoglycan biosynthesis - Shewanella sp. LC6
KEGG pathway shen00550
Organism: Shewanella sp. LC6 (Prokaryotes > Bacteria > other Gammaproteobacteria > Alteromonadales)
Derived from the reference map by orthology, which does not show that the pathway is active here.
Only part of this genome's gene assignments is listed here.
Class: Metabolism > Glycan biosynthesis and metabolism

Peptidoglycan is a macromolecule made of long aminosugar strands cross-linked by short peptides. It forms the cell wall in bacteria surrounding the cytoplasmic membrane. The glycan strands are typically comprised of repeating N-acetylglucosamine (GlcNAc) and N-acetylmuramic acid (MurNAc) disaccharides. Each MurNAc is linked to a peptide of three to five amino acid residues. Disaccharide subunits are first assembled on the cytoplasmic side of the bacterial membrane on a polyisoprenoid anchor (lipid I and II). Polymerization of disaccharide subunits by transglycosylases and cross-linking of glycan strands by transpeptidases occur on the other side of the membrane. Bacterial cell wall biosynthesis inhibitors form a major class of antibiotics.

Reactions:
- UDP-N-acetyl-alpha-D-glucosamine => UDP-N-acetyl-3-(1-carboxyvinyl)-D-glucosamine. Phosphoenolpyruvate + UDP-N-acetyl-alpha-D-glucosamine <=> UDP-N-acetyl-3-(1-carboxyvinyl)-D-glucosamine + Orthophosphate (R00660, EC 2.5.1.7). Catalysed by UDP-N-acetylglucosamine 1-carboxyvinyltransferase: murA (FJD32_003885).
- UDP-N-acetylmuramoyl-L-alanyl-gamma-D-glutamyl-L-lysine + D-Alanyl-D-alanine => UDPMurNAc(oyl-L-Ala-D-gamma-Glu-L-Lys-D-Ala-D-Ala). ATP + UDP-N-acetylmuramoyl-L-alanyl-gamma-D-glutamyl-L-lysine + D-Alanyl-D-alanine <=> ADP + Orthophosphate + UDPMurNAc(oyl-L-Ala-D-gamma-Glu-L-Lys-D-Ala-D-Ala) (R04573, EC 6.3.2.10). Catalysed by UDP-N-acetylmuramoyl-tripeptide--D-alanyl-D-alanine ligase: murF (FJD32_002640).
- UDP-N-acetylmuramoyl-L-alanyl-gamma-D-glutamyl-meso-2,6-diaminopimelate + D-Alanyl-D-alanine => UDP-N-acetylmuramoyl-L-alanyl-D-glutamyl-6-carboxy-L-lysyl-D-alanyl-D-alanine. ATP + UDP-N-acetylmuramoyl-L-alanyl-gamma-D-glutamyl-meso-2,6-diaminopimelate + D-Alanyl-D-alanine <=> ADP + Orthophosphate + UDP-N-acetylmuramoyl-L-alanyl-D-glutamyl-6-carboxy-L-lysyl-D-alanyl-D-alanine (R04617, EC 6.3.2.10). Catalysed by UDP-N-acetylmuramoyl-tripeptide--D-alanyl-D-alanine ligase: murF.

Other genes on the map:
- mrcB (FJD32_019885): penicillin-binding protein 1B [K05365; EC 2.4.99.28, 3.4.16.4]
- mrdA (FJD32_017735): penicillin-binding protein 2 [K05515; EC 3.4.16.4]
- rodA (FJD32_017740): peptidoglycan glycosyltransferase [K05837; EC 2.4.99.28]
